One subsystem of Model Exported from COBRA Toolbox (emilpaulitz/PCM), a genome-scale metabolic model of an organism or community that the file does not name: 3 reactions and 4 genes.

- alpha-Ketoglutarate, 2-Oxoglutarate + Glutamine + 2 H+, proton + 2 Reduced ferredoxin -> 2 Glutamate + 2 Oxidized ferredoxin in the chloroplast. L-glutamate:ferredoxin oxidoreductase (transaminating) (EC 1.4.7.1), encoded by ATCol_0_2G45610 or ATCol_0_5G12860 or ATCol_0_5G51060.
- H2O, water + [FA0705] CoA 2:0 [Acetyl coenzyme A] + Oxaloacetate -> Coenzyme A + H+, proton + Citrate in the chloroplast. acetyl-CoA:oxaloacetate C-acetyltransferase (thioester-hydrolysing) (EC 2.3.3.1, 2.3.3.3, 2.3.3.5, 2.3.3.16), no gene assigned.
- Citrate <-> H2O, water + cis-Aconitate in the chloroplast. citrate hydro-lyase (cis-aconitate-forming) (EC 4.2.1.3), encoded by ATCol_0_2G19020.

Subsystem: MetaCyc:nitrogen remobilization from senescing leaves